One subsystem of ProkkaHalomonasModel (EnuhBlaise/Halomonas-elongata-Genome-Scale-Model), a genome-scale metabolic model of an organism or community that the file does not name: 4 reactions.
The model file names no subsystems; reactions are grouped by the subsystem or pathway that their identifiers have in BiGG, VMH, KEGG or MetaCyc, so a group may be only a fragment of its pathway.

reaction | equation | compartment | EC | gene rule | PMID
Galactosyltransferase LPS O antigen biosynthesis | Undecaprenyl phosphate + UDPgalactose → UMP + Undecaprenyl-diphosphate-galactose | cytosol | - | - | -
Rhamnosyl transferase LPS O antigen biosynthesis | DTDP-L-rhamnose + Undecaprenyl-diphosphate-galactose → DTDP + H+ + Undecaprenyl-diphosphate-galactose-rhamnose | cytosol | - | - | -
Mannosyl transferase LPS O antigen biosynthesis | GDP-D-mannose + Undecaprenyl-diphosphate-galactose-rhamnose → GDP + H+ + Undecaprenyl-diphosphate-galactose-rhamnose-mannose | cytosol | - | - | -
Abequosyl transferase LPS O antigen biosynthesis | Undecaprenyl-diphosphate-galactose-rhamnose-mannose + CDP-abequose → CDP + H+ + Undecaprenyl diphosphate galactose-rhamnose-mannose-abequose | cytosol | - | - | -

Subsystem: Lipopolysaccharide Biosynthesis / Recycling